One subsystem of Plasmodium cynomolgi strain B_GCF_000321355.1.faa (wupeng1998/PEAR), a genome-scale metabolic model of Plasmodium cynomolgi strain B: 3 reactions and 4 genes.
The model file names no subsystems; reactions are grouped by the subsystem or pathway that their identifiers have in BiGG, VMH, KEGG or MetaCyc, so a group may be only a fragment of its pathway.

- L-Alanine <=> D-Alanine in the cytosol. Alanine racemase (EC 5.1.1.1), encoded by XP_004221717.1. Rhea 20249, 20250; KEGG R00401; MetaNetX MNXR95693.
- L-Aspartate + ATP + L-Glutamine + H2O => AMP + L-Asparagine + L-Glutamate + H+ + Diphosphate in the cytosol. Asparagine synthase (glutamine-hydrolysing) (EC 6.3.5.4), encoded by XP_004222186.1 or XP_004223769.1. Rhea 12228, 12229; KEGG R00578; MetaNetX MNXR96059.
- 2-Oxoglutarate + L-Aspartate <=> L-Glutamate + Oxaloacetate in the cytosol. Aspartate transaminase (EC 2.6.1.1), encoded by XP_004225454.1. Rhea 21824, 21825; KEGG R00355; MetaNetX MNXR96079.

Subsystem: Alanine and Aspartate Metabolism